One subsystem of BiGGr 364106_46, a genome-scale metabolic model of Escherichia coli UTI89 (genome 364106.46): 14 reactions and 10 genes.
The model file names no subsystems; reactions are grouped by the subsystem or pathway that their identifiers have in BiGG, VMH, KEGG or MetaCyc, so a group may be only a fragment of its pathway.

1. HCO3 equilibration reaction
   CO2 + H2O ⇌ hydron + hydrogencarbonate  (cytosol)
   Genes: MBPPAJAK_00126

2. Cyanate aminohydrolase, EC 4.2.1.104
   cyanate + 3 hydron + hydrogencarbonate → 2 CO2 + ammonium  (cytosol)
   Genes: GAP

3. Ureidoglycolate hydrolase, EC 3.5.1.116, 3.5.3.19
   H2O + 2 hydron + (-)-ureidoglycolate → CO2 + glyoxylate + 2 ammonium  (cytosol)
   Genes: MBPPAJAK_00490

4. Carbamate kinase, EC 2.7.2.2
   ATP(4-) + CO2 + ammonium ⇌ ADP(3-) + carbamoyl phosphate(2-) + 2 hydron  (cytosol)
   Genes: MBPPAJAK_00505

5. NADH:flavorubredoxin oxidoreductase, EC 1.7.1.14
   hydron + NADH(2-) + 2 nitric oxide → H2O + dinitrogen oxide + NAD(1-)  (cytosol)
   Genes: MBPPAJAK_02852 and MBPPAJAK_02851

6. Allantoate amidinohydrolase
   allantoate + H2O + 2 hydron → CO2 + ammonium + (S)-2-ureidoglycine zwitterion  (cytosol)
   Genes: MBPPAJAK_00500

7. ureidoglycine aminohydrolase
   H2O + (S)-2-ureidoglycine zwitterion → ammonium + (-)-ureidoglycolate  (cytosol)
   Genes: MBPPAJAK_00499

8. allantoinase, EC 3.5.2.5
   1-(5-hydroxy-2-oxo-2,3-dihydroimidazol-4-yl)urea + H2O → allantoate + hydron  (cytosol)
   Genes: MBPPAJAK_00496

9. nitric oxide dioxygenase, EC 1.14.12.17
   NADPH(4-) + 2 nitric oxide + 2 dioxygen → hydron + NADP(3-) + 2 nitrate  (cytosol)
   Genes: MBPPAJAK_02663

10. nitric oxide dioxygenase, EC 1.14.12.17
   NADH(2-) + 2 nitric oxide + 2 dioxygen → hydron + NAD(1-) + 2 nitrate  (cytosol)
   Genes: MBPPAJAK_02663

11. oxamate transcarbamoylase, EC 2.1.3.5
   oxalurate + phosphate → carbamoyl phosphate(2-) + oxamate  (cytosol)

12. 4-(2-Aminoethyl)-1,2-benzenediol:oxygen oxidoreductase(deaminating)(flavin-containing), EC 1.4.3.21, 1.4.3.4, 1.4.9.2
   dopaminium(1+) + H2O + dioxygen → 3,4-dihydroxyphenylacetaldehyde + hydrogen peroxide + ammonium  (periplasm)
   Genes: GAP

13. Tyramine:oxygen oxidoreductase(deaminating)(flavin-containing) (periplasm), EC 1.4.3.21, 1.4.3.22, 1.4.3.4
   H2O + dioxygen + tyraminium → (4-hydroxyphenyl)acetaldehyde + hydrogen peroxide + ammonium  (periplasm)
   Genes: GAP

14. Phenethylamine oxidase, EC 1.4.3.21, 1.4.3.22, 1.4.3.4
   H2O + dioxygen + 2-phenylethanaminium → hydrogen peroxide + ammonium + phenylacetaldehyde  (periplasm)
   Genes: GAP

Subsystem: Nitrogen metabolism